One subsystem of KBase model GCF_000213255.1, a genome-scale metabolic model of Mahella australiensis 50-1 BON: 5 reactions and 4 genes.
The model file names no subsystems; reactions are grouped by the subsystem or pathway that their identifiers have in BiGG, VMH, KEGG or MetaCyc, so a group may be only a fragment of its pathway.

1. 1-Deoxy-D-xylulose-5-phosphate pyruvate-lyase (carboxylating), EC 2.2.1.7
   Pyruvate + H+ + Glyceraldehyde3-phosphate -> CO2 + 1-deoxy-D-xylulose5-phosphate  (cytosol)
   Genes: MAHAU_RS03900
   KEGG R05636

2. ATP:4-methyl-5-(2-hydroxyethyl)-thiazole 2-phosphotransferase, EC 2.7.1.50
   ATP + 4-Methyl-5--2-hydroxyethyl-thiazole <-> ADP + H+ + 4-Methyl-5--2-phosphoethyl-thiazole  (cytosol)
   Genes: MAHAU_RS10190
   KEGG R04448

3. 2-methyl-4-amino-5-hydroxymethylpyrimidine-diphosphate:4-methyl-5-(2-phosphoethyl)-thiazole 2-methyl-4-aminopyridine-5-methenyltransferase, EC 2.5.1.3
   4-Methyl-5--2-phosphoethyl-thiazole + 4-Amino-2-methyl-5-diphosphomethylpyrimidine <-> PPi + Thiamine phosphate  (cytosol)
   Genes: MAHAU_RS10180
   KEGG R03223

4. Thiamin hydrolase, EC 3.5.99.2
   H+ + Toxopyrimidine + 4-Methyl-5--2-hydroxyethyl-thiazole -> H2O + Thiamin  (cytosol)
   KEGG R02133

5. ATP:thiamine diphosphotransferase, EC 2.7.6.2
   ATP + Thiamin <-> AMP + TPP + H+  (cytosol)
   Genes: MAHAU_RS04940
   KEGG R00619

Subsystem: Thiamine metabolism